One subsystem of 1263756.3 (emmamglass/Bacterial_Pathogens_GENRE_Database), a genome-scale metabolic model of Mycoplasmoides pneumoniae 54089: 6 reactions and 5 genes.
The model file names no subsystems; reactions are grouped by the subsystem or pathway that their identifiers have in BiGG, VMH, KEGG or MetaCyc, so a group may be only a fragment of its pathway.
Identifiers like mpn:MPN063 are KEGG genes, often of other species, which seem to stand in for this genome's matching genes.

- deoxyribose-5-phosphate <=> Acetaldehyde + Glyceraldehyde3-phosphate in the cytosol. 2-Deoxy-D-Ribose-5-Phosphate Acetaldehyde-Lyase (D-Glyceraldehyde-3-Phosphate-Forming) (EC 4.1.2.4), encoded by mpn:MPN063.
- alpha-D-Ribose 5-phosphate + D-Xylulose5-phosphate <=> Sedoheptulose7-phosphate + Glyceraldehyde3-phosphate in the cytosol. Transketolase (EC 2.2.1.1), encoded by mpn:MPN082.
- D-Xylulose5-phosphate + D-Erythrose4-phosphate <=> Glyceraldehyde3-phosphate + 6-O-phosphonato-beta-D-fructofuranose in the cytosol. D-Fructose 6-phosphate:D-glyceraldehyde-3-phosphate glycolaldehyde transferase (EC 2.2.1.1), encoded by mpn:MPN082.
- ATP + ribose-5-phosphate <=> AMP + H+ + PRPP in the cytosol. 5-phosphoribose pyrophosphorylase (EC 2.7.6.1), encoded by mpb:C985_0076.
- ribose-5-phosphate <=> D-Ribulose5-phosphate in the cytosol. 5-phosphoribose isomerase (EC 5.3.1.6), encoded by mpn:MPN595.
- D-Ribulose5-phosphate <=> D-Xylulose5-phosphate in the cytosol. Erythrose-4-Phosphate Epimerase (EC 5.1.3.1), encoded by mpj:MPNE_0283.

Subsystem: Pentose phosphate pathway